Pentose phosphate pathway - Bacillus anthracis CDC 684
KEGG pathway bah00030
Organism: Bacillus anthracis CDC 684 (Prokaryotes > Bacteria > Bacilli > Bacillus)
Genes are placed on KEGG's reference pathway by orthology. The organism may not use every step.
Class: Metabolism > Carbohydrate metabolism

[Pentose phosphate pathway (Pentose phosphate cycle) (module M00004, complete in this genome)]
1. beta-D-Glucose 6-phosphate => D-Glucono-1,5-lactone 6-phosphate. beta-D-Glucose 6-phosphate + NADP+ <=> D-Glucono-1,5-lactone 6-phosphate + NADPH + H+ (R02736, EC 1.1.1.363, 1.1.1.49). Catalysed by glucose-6-phosphate 1-dehydrogenase: zwf (BAMEG_1194). Alternatively: beta-D-Glucose 6-phosphate + NAD+ <=> D-Glucono-1,5-lactone 6-phosphate + NADH + H+ (R10907, EC 1.1.1.363). Catalysed by glucose-6-phosphate 1-dehydrogenase: zwf.
2. D-Glucono-1,5-lactone 6-phosphate => 6-Phospho-D-gluconate. D-Glucono-1,5-lactone 6-phosphate + H2O <=> 6-Phospho-D-gluconate (R02035, EC 3.1.1.31). Catalysed by 6-phosphogluconolactonase: BAMEG_1200.
3. 6-Phospho-D-gluconate => D-Ribulose 5-phosphate. 6-Phospho-D-gluconate + NADP+ <=> D-Ribulose 5-phosphate + CO2 + NADPH + H+ (R01528, EC 1.1.1.44). Catalysed by 6-phosphogluconate dehydrogenase: BAMEG_1196, yqjI (BAMEG_0195). Alternatively: 6-Phospho-D-gluconate + NAD+ <=> D-Ribulose 5-phosphate + CO2 + NADH + H+ (R10221, EC 1.1.1.343). Catalysed by 6-phosphogluconate dehydrogenase: BAMEG_1196, yqjI.
4. D-Ribulose 5-phosphate <=> D-Xylulose 5-phosphate (R01529, EC 5.1.3.1). Catalysed by ribulose-phosphate 3-epimerase: rpe (BAMEG_0633).
5. From the product of step 3: D-Ribulose 5-phosphate <=> D-Ribose 5-phosphate. D-Ribose 5-phosphate <=> D-Ribulose 5-phosphate (R01056, EC 5.3.1.6). Catalysed by ribose 5-phosphate isomerase A: rpiA (BAMEG_1805); ribose 5-phosphate isomerase B: BAMEG_5607.
6. D-Ribose 5-phosphate + D-Xylulose 5-phosphate <=> Sedoheptulose 7-phosphate + D-Glyceraldehyde 3-phosphate. Sedoheptulose 7-phosphate + D-Glyceraldehyde 3-phosphate <=> D-Ribose 5-phosphate + D-Xylulose 5-phosphate (R01641, EC 2.2.1.1). Catalysed by transketolase: tkt2 (BAMEG_0891), tkt1 (BAMEG_1195).
7. Sedoheptulose 7-phosphate + D-Glyceraldehyde 3-phosphate <=> D-Erythrose 4-phosphate + D-Fructose 6-phosphate (R08575, EC 2.2.1.2). Catalysed by transaldolase: BAMEG_3916, BAMEG_1197.
8. D-Erythrose 4-phosphate + D-Xylulose 5-phosphate <=> D-Fructose 6-phosphate + D-Glyceraldehyde 3-phosphate. D-Fructose 6-phosphate + D-Glyceraldehyde 3-phosphate <=> D-Erythrose 4-phosphate + D-Xylulose 5-phosphate (R01067, EC 2.2.1.1). Catalysed by transketolase: tkt2, tkt1.
9. D-Fructose 6-phosphate <=> alpha-D-Glucose 6-phosphate. alpha-D-Glucose 6-phosphate <=> D-Fructose 6-phosphate (R13199, EC 5.3.1.9). Catalysed by glucose-6-phosphate isomerase: pgi (BAMEG_5187).
10. alpha-D-Glucose 6-phosphate <=> beta-D-Glucose 6-phosphate (R02739, EC 5.3.1.9). Catalysed by glucose-6-phosphate isomerase: pgi.

[Formaldehyde assimilation, ribulose monophosphate pathway (module M00345, partly present)]
1. D-Ribulose 5-phosphate + Formaldehyde <=> D-arabino-Hex-3-ulose 6-phosphate. Reaction R05338. No gene is listed for this step.
2. D-arabino-Hex-3-ulose 6-phosphate <=> D-Fructose 6-phosphate. Reaction R05339. No gene is listed for this step.
3. D-Fructose 6-phosphate => D-Fructose 1,6-bisphosphate. ATP + D-Fructose 6-phosphate <=> ADP + D-Fructose 1,6-bisphosphate (R00756, EC 2.7.1.11). Catalysed by 6-phosphofructokinase 1: pfkA (BAMEG_4875).
4. D-Fructose 1,6-bisphosphate <=> D-Glyceraldehyde 3-phosphate. D-Fructose 1,6-bisphosphate <=> Glycerone phosphate + D-Glyceraldehyde 3-phosphate (R01068, EC 4.1.2.13). Catalysed by fructose-bisphosphate aldolase, class II: fba1 (BAMEG_2085), fba2 (BAMEG_5624).

[Further reactions]
  D-Ribose 5-phosphate <=> 5-Phospho-alpha-D-ribose 1-diphosphate. ATP + D-Ribose 5-phosphate <=> AMP + 5-Phospho-alpha-D-ribose 1-diphosphate (R01049, EC 2.7.6.1). Catalysed by ribose-phosphate pyrophosphokinase: prsA (BAMEG_0060).
  2-Dehydro-3-deoxy-D-gluconate => 2-Dehydro-3-deoxy-6-phospho-D-gluconate. ATP + 2-Dehydro-3-deoxy-D-gluconate <=> ADP + 2-Dehydro-3-deoxy-6-phospho-D-gluconate (R01541, EC 2.7.1.45). Catalysed by 2-dehydro-3-deoxygluconokinase: BAMEG_5132.
  D-Glyceraldehyde 3-phosphate => 3-Phospho-D-glycerate. D-Glyceraldehyde 3-phosphate + NADP+ + H2O <=> 3-Phospho-D-glycerate + NADPH + H+ (R01058, EC 1.2.1.9). Catalysed by glyceraldehyde-3-phosphate dehydrogenase (NADP+): gapN (BAMEG_3708).
  D-Fructose 1,6-bisphosphate => D-Fructose 6-phosphate. D-Fructose 1,6-bisphosphate + H2O <=> D-Fructose 6-phosphate + Orthophosphate (R00762, EC 3.1.3.11). Catalysed by fructose-1,6-bisphosphatase II: fbp1 (BAMEG_5252), fbp2 (BAMEG_5622).
  alpha-D-Glucose 6-phosphate <=> beta-D-Fructose 6-phosphate (R02740, EC 5.3.1.9). Catalysed by glucose-6-phosphate isomerase: pgi.
  D-Gluconic acid => 6-Phospho-D-gluconate. ATP + D-Gluconic acid <=> ADP + 6-Phospho-D-gluconate (R01737, EC 2.7.1.12). Catalysed by gluconokinase: BAMEG_0193, gntK (BAMEG_1199).
  D-Gluconic acid <=> 2-Keto-D-gluconic acid. D-Gluconic acid + NADP+ <=> 2-Keto-D-gluconic acid + NADPH + H+ (R01739, EC 1.1.1.215). Catalysed by glyoxylate/hydroxypyruvate/2-ketogluconate reductase: BAMEG_5192.
  D-Ribose <=> D-Ribose 5-phosphate. ATP + D-Ribose <=> ADP + D-Ribose 5-phosphate (R01051, EC 2.7.1.15). Catalysed by ribokinase: rbsK (BAMEG_3921).
  alpha-D-Ribose 1-phosphate <=> D-Ribose 5-phosphate (R01057, EC 5.4.2.2, 5.4.2.7). Catalysed by phosphoglucomutase: BAMEG_5210; phosphopentomutase: deoB (BAMEG_4348).
  beta-D-Glucose <=> D-Glucono-1,5-lactone. beta-D-Glucose + NAD+ <=> D-Glucono-1,5-lactone + NADH + H+ (R01520, EC 1.1.1.47). Catalysed by glucose 1-dehydrogenase: gdH (BAMEG_4999).
  beta-D-Glucose <=> D-Glucono-1,5-lactone. beta-D-Glucose + NADP+ <=> D-Glucono-1,5-lactone + NADPH + H+ (R01521, EC 1.1.1.47). Catalysed by glucose 1-dehydrogenase: gdH.
  2-Deoxy-D-ribose 1-phosphate <=> 2-Deoxy-D-ribose 5-phosphate (R02749, EC 5.4.2.7). Catalysed by phosphopentomutase: deoB.
  2-Deoxy-D-ribose 5-phosphate <=> D-Glyceraldehyde 3-phosphate. 2-Deoxy-D-ribose 5-phosphate <=> D-Glyceraldehyde 3-phosphate + Acetaldehyde (R01066, EC 4.1.2.4). Catalysed by deoxyribose-phosphate aldolase: deoC (BAMEG_2700).
  Deoxyribose <=> 2-Deoxy-D-ribose 5-phosphate. 2-Deoxy-D-ribose 5-phosphate + ADP <=> Deoxyribose + ATP (R02750, EC 2.7.1.15). Catalysed by ribokinase: rbsK.

[Modules complete in this genome]
  Pentose phosphate pathway (Pentose phosphate cycle) (M00004)
  PRPP biosynthesis, ribose-5P => PRPP (M00005)
  Pentose phosphate pathway, oxidative phase, glucose-6P => ribulose-5P (M00006)
  Pentose phosphate pathway, non-oxidative phase, fructose-6P => ribose-5P (M00007)
